AGORA2 Enterococcus faecium 841V03: Tyrosine metabolism
Organism: Enterococcus faecium 841V03
5 reactions and 8 genes.

reaction | equation | compartment | EC | gene rule | PMID
3HLYTCL: 3-Hydroxy-L-Tyrosine Carboxy-Lyase | L-dopa + proton → Carbon dioxide + Dopamine | cytosol | 4.1.1.28 | 1157425.3.316.peg or 1157425.3.383.peg | -
PPND: prephenate dehydrogenase | Nicotinamide adenine dinucleotide + Prephenate → 3-(4-hydroxyphenyl)pyruvate + Carbon dioxide + Nicotinamide adenine dinucleotide - reduced | cytosol | 1.3.1.12 | 1157425.3.1503_15.peg | -
TYRTA: Tyrosine Transaminase | 2-Oxoglutarate + L-tyrosine ⇌ 3-(4-hydroxyphenyl)pyruvate + L-glutamate | cytosol | 2.6.1.1, 2.6.1.5, 2.6.1.57, 2.6.1.9 | 1157425.3.1069_21.peg or 1157425.3.1206_21.peg or 1157425.3.726_21.peg or 1157425.3.877_21.peg | -
PPND2: PrephenateNADP+ oxidoreductase(decarboxylating) | Nicotinamide adenine dinucleotide phosphate + Prephenate → 3-(4-hydroxyphenyl)pyruvate + Carbon dioxide + Nicotinamide adenine dinucleotide phosphate - reduced | cytosol | 1.3.1.13 | SEU_RS09135 | -
TYRCBOX: L-Tyrosine Carboxy-Lyase | proton + L-tyrosine → Carbon dioxide + Tyramine | cytosol | 4.1.1.25, 4.1.1.28 | 1157425.3.316.peg or 1157425.3.383.peg | -